BV (cumbof/muODE): hydrogen to fumarate electron transfer
Organism: an organism or community that the file does not name
7 reactions and 1 gene.

reaction | equation | compartment | EC | gene rule | PMID
fumarate reductase | Fumarate + Menaquinol 8 => Succinate + Menaquinone 8 | cytosol | 1.3.5.1 | CP000139_1_1130 | -
fumarate reductase complex (i.e. FRD, involved in anaerobic respiration, repressed in aerobic respiration) | Succinate + Ubiquinone-8 => Fumarate + Ubiquinol-8 | cytosol | 1.3.5.1 | CP000139_1_1130 | -
fumarate reductase | Fumarate + 2-Demethylmenaquinol 8 => Succinate + 2-Demethylmenaquinone 8 | cytosol | 1.3.5.1 | CP000139_1_1130 | -
Succinic dehydrogenase | Succinate + Ubiquinone-6 => Fumarate + Ubiquinol-6 | cytosol | 1.3.5.1 | CP000139_1_1130 | -
fumarate reductase | Fumarate + Menaquinol6 => Succinate + Menaquinone6 | cytosol | 1.3.5.1 | CP000139_1_1130 | -
succinate dehydrogenase (menaquinol 7:0 proton) | Fumarate [cytosol] + mql7 [extracellular space] <=> Succinate [cytosol] + Menaquinone 7 [extracellular space] | several | 1.3.5.1 | CP000139_1_1130 | -
succinate dehydrogenase (methylmenaquinol 7: 0proton) | Fumarate [cytosol] + methymenaquinol 7 [extracellular space] => Succinate [cytosol] + methylmenaquinone 7 [extracellular space] | several | 1.3.5.1 | CP000139_1_1130 | -